GCA_013393365.1 (dienerlab/2026_strain_course): L-methionine degradation II
Organism: an organism or community that the file does not name
5 reactions and 3 genes.

1. L-methionine methanethiol-lyase (deaminating;2-oxobutanoate-forming), EC 4.4.1.11
   H2O + L-Methionine -> NH3 + MTTL + 2-Oxobutyrate  (cytosol)
   Genes: AP022321_1_251 or AP022321_1_254

2. Selenomethionine methanethiol-lyase (deaminating), EC 4.4.1.1
   H2O + Selenomethionine <-> NH3 + 2-Oxobutyrate + Methaneselenol  (cytosol)
   Genes: AP022321_1_251 or AP022321_1_252 or AP022321_1_254

3. L-methionine methanethiol-lyase, EC 4.4.1.11
   L-Methionine <-> MTTL + 2-Aminobut-2-enoate  (cytosol)
   Genes: AP022321_1_251 or AP022321_1_254

4. 2-Aminobut-2-enoate aminohydrolase (spontaneous), EC 4.4.1.1
   H2O + 2-Aminobut-2-enoate -> NH3 + 2-Oxobutyrate  (cytosol)
   Genes: AP022321_1_251 or AP022321_1_252 or AP022321_1_254

5. 2-iminopropanoate deaminase, EC 3.5.99.10
   H2O + 2-iminiopropanoate -> Pyruvate + NH3  (cytosol)

Genes: AP022321_1_251, AP022321_1_254, AP022321_1_252